Glycine, serine and threonine metabolism in Ligilactobacillus saerimneri 30a
Subsystem of Lactobacillus saerimneri 30a (Tjmoutinho/Lactobacillus), a genome-scale metabolic model of Ligilactobacillus saerimneri 30a. It holds 14 reactions and 15 genes.
The model file names no subsystems; reactions are grouped by the subsystem or pathway that their identifiers have in BiGG, VMH, KEGG or MetaCyc, so a group may be only a fragment of its pathway.

reaction | equation | compartment | EC | gene rule | PMID
rxn00337_c: ATP:L-aspartate 4-phosphotransferase | ATP + L-Aspartate ⇌ ADP + 4-Phospho-L-aspartate | cytosol | 2.7.2.4 | 1227363_._6_._peg_._806 | -
rxn01643_c: L-Aspartate-4-semialdehyde:NADP+ oxidoreductase (phosphorylating) | NADPH + H+ + 4-Phospho-L-aspartate → NADP + Phosphate + L-Aspartate4-semialdehyde | cytosol | 1.2.1.11 | 1227363_._6_._peg_._391 or 1227363_._6_._peg_._391 | -
rxn01301_c: L-Homoserine:NAD+ oxidoreductase | NAD + L-Homoserine ⇌ NADH + H+ + L-Aspartate4-semialdehyde | cytosol | 1.1.1.3 | 1227363_._6_._peg_._510 or 1227363_._6_._peg_._510 | -
rxn01302_c: L-Homoserine:NADP+ oxidoreductase | NADP + L-Homoserine ⇌ NADPH + H+ + L-Aspartate4-semialdehyde | cytosol | 1.1.1.3 | 1227363_._6_._peg_._510 or 1227363_._6_._peg_._510 | -
rxn01102_c: ATP:(R)-glycerate 3-phosphotransferase | ATP + Glycerate ⇌ ADP + H+ + 3-Phosphoglycerate | cytosol | 2.7.1.31 | 1227363_._6_._peg_._920 or 1227363_._6_._peg_._773 | -
rxn00692_c: 5,10-Methylenetetrahydrofolate:glycine hydroxymethyltransferase | H2O + Glycine + 5-10-Methylenetetrahydrofolate ⇌ L-Serine + Tetrahydrofolate | cytosol | 2.1.2.1 | 1227363_._6_._peg_._747 | -
rxn00165_c: L-serine ammonia-lyase | L-Serine → NH3 + Pyruvate | cytosol | 4.2.1.13, 4.3.1.17, 4.3.1.19 | 1227363_._6_._peg_._678 and 1227363_._6_._peg_._679 | -
rxn01300_c: ATP:L-homoserine O-phosphotransferase | ATP + L-Homoserine ⇌ ADP + H+ + O-Phospho-L-homoserine | cytosol | 2.7.1.39 | 1227363_._6_._peg_._509 | -
rxn01069_c: O-phospho-L-homoserine phosphate-lyase (adding water;L-threonine-forming) | H2O + O-Phospho-L-homoserine → Phosphate + L-Threonine | cytosol | 4.2.3.1, 4.2.99.2 | 1227363_._6_._peg_._511 | -
rxn00404_c: L-Arginine:glycine amidinotransferase | Glycine + L-Arginine ⇌ Ornithine + Glycocyamine | cytosol | 2.1.4.1 | 1227363_._6_._peg_._198 or 1227363_._6_._peg_._250 or 1227363_._6_._peg_._285 | -
rxn12191_c: rxn12191 | NADP + Choline ⇌ NADPH + H+ + Betaine aldehyde | cytosol | 1.1.1.-, 1.1.1.1 | 1227363_._6_._peg_._211 or 1227363_._6_._peg_._503 | -
rxn10770_c: choline dehydrogenase | NAD + Choline ⇌ NADH + H+ + Betaine aldehyde | cytosol | 1.1.1.1 | 1227363_._6_._peg_._211 or 1227363_._6_._peg_._503 | -
rxn02667_c: (R)-1-Aminopropan-2-ol:NAD+ oxidoreductase | NAD + 1-Aminopropan-2-ol → NADH + H+ + Aminoacetone | cytosol | 1.1.1.75 | - | -
rxn01833_c: Aminoacetone:oxygen oxidoreductase(deaminating)(flavin-containing) | H2O + O2 + Aminoacetone → NH3 + H2O2 + 2-Oxopropanal | cytosol | 1.4.3.21, 1.4.3.4 | - | -